Leptolyngbya_sp.O-77 (paromita98/RECONSTRUCTION-OF-GENOME-SCALE-METABOLIC-MODEL): fatty acid biosynthesis initiation (type I)
Organism: an organism or community that the file does not name
35 reactions and 11 genes.

reaction | equation | compartment | EC | gene rule | PMID
rxn00533_c0: Acetyl-CoA:carbon-dioxide ligase (ADP-forming) | ATP + H2CO3 + Acetyl-CoA → Phosphate + H+ + ADP + Malonyl-CoA | cytosol | 6.4.1.2 | NZ_AP017367_1_1452837_1451884 and NZ_AP017367_1_3870045_3870905 | -
rxn05465_c0: Malonyl-CoA:[acyl-carrier-protein] S-malonyltransferase | Malonyl-CoA + ACP → CoA + Malonyl-acyl-carrierprotein- | cytosol | 2.3.1.39 | NZ_AP017367_1_648663_650432 or NZ_AP017367_1_807364_806489 | -
rxn05343_c0: Octanoyl-[acyl-carrier protein]:malonyl-[acyl-carrier-protein] C-acyltransferase (decarboxylating) | H+ + Octanoyl-ACP + Malonyl-acyl-carrierprotein- → CO2 + 3-oxodecanoyl-acp + ACP | cytosol | 2.3.1.179, 2.3.1.41 | NZ_AP017367_1_3902520_3903743 or NZ_AP017367_1_648663_650432 or NZ_AP017367_1_808403_807441 | -
rxn05338_c0: (3R)-3-Hydroxydecanoyl-[acyl-carrier-protein]:NADP+ oxidoreductase | H+ + NADPH + 3-oxodecanoyl-acp → NADP + (R)-3-Hydroxydecanoyl-[acyl-carrier protein] | cytosol | 1.1.1.100 | NZ_AP017367_1_3282122_3281394 or NZ_AP017367_1_648663_650432 | -
rxn05333_c0: (3R)-3-Hydroxybutanoyl-[acyl-carrier-protein] hydro-lyase | (R)-3-Hydroxydecanoyl-[acyl-carrier protein] ⇌ H2O + (2E)-Decenoyl-[acp] | cytosol | 2.3.1.86 | NZ_AP017367_1_259765_259325 or NZ_AP017367_1_648663_650432 | -
rxn05327_c0: Decanoyl-[acyl-carrier protein]:malonyl-CoA C-acyltransferase(decarboxylating, oxoacyl- and enoyl-reducing) | H+ + NADH + (2E)-Decenoyl-[acp] → NAD + Decanoyl-ACP | cytosol | 1.3.1.9 | NZ_AP017367_1_1185287_1186063 or NZ_AP017367_1_648663_650432 | -
rxn05348_c0: Decanoyl-[acyl-carrier protein]:malonyl-[acyl-carrier-protein] C-acyltransferase (decarboxylating) | H+ + Decanoyl-ACP + Malonyl-acyl-carrierprotein- → CO2 + 3-oxododecanoyl-acp + ACP | cytosol | 2.3.1.179, 2.3.1.41 | NZ_AP017367_1_3902520_3903743 or NZ_AP017367_1_648663_650432 or NZ_AP017367_1_808403_807441 | -
rxn05340_c0: (3R)-3-Hydroxydodecanoyl-[acyl-carrier-protein]:NADP+ oxidoreductase | NADP + D-3-Hydroxydodecanoyl-[acp] ⇌ H+ + NADPH + 3-oxododecanoyl-acp | cytosol | 1.1.1.100 | NZ_AP017367_1_3282122_3281394 or NZ_AP017367_1_648663_650432 | -
rxn05349_c0: acetyl-CoA:[acyl-carrier-protein] S-acetyltransferase | Acetyl-CoA + ACP ⇌ CoA + Acetyl-ACP | cytosol | 2.3.1.180 | NZ_AP017367_1_4531520_4538059 or NZ_AP017367_1_648663_650432 or NZ_AP017367_1_808403_807441 | -
rxn05347_c0: Acyl-[acyl-carrier-protein]:malonyl-[acyl-carrier-protein] C-acyltransferase (decarboxylating) | H+ + Malonyl-acyl-carrierprotein- + Acetyl-ACP → CO2 + Acetoacetyl-ACP + ACP | cytosol | 2.3.1.179, 2.3.1.41 | NZ_AP017367_1_3902520_3903743 or NZ_AP017367_1_648663_650432 or NZ_AP017367_1_808403_807441 | -
rxn05339_c0: (3R)-3-Hydroxybutanoyl-[acyl-carrier protein]:NADP+ oxidoreductase | NADP + (R)-3-Hydroxybutanoyl-[acyl-carrier protein] ⇌ H+ + NADPH + Acetoacetyl-ACP | cytosol | 1.1.1.100 | NZ_AP017367_1_3282122_3281394 or NZ_AP017367_1_648663_650432 | -
rxn05356_c0: Decanoyl-[acyl-carrier protein]:malonyl-CoA C-acyltransferase(decarboxylating, oxoacyl- and enoyl-reducing and thioester-hydrolysing) | H+ + NADPH + (2E)-Decenoyl-[acp] → NADP + Decanoyl-ACP | cytosol | 1.3.1.39, 1.3.1.10 | NZ_AP017367_1_1185278_1186039 or NZ_AP017367_1_648663_650432 | -
rxn05344_c0: Tetradecanoyl-[acyl-carrier protein]:malonyl-[acyl-carrier-protein] C-acyltransferase (decarboxylating) | H+ + Myristoyl-ACP + Malonyl-acyl-carrierprotein- → CO2 + 3-oxohexadecanoyl-acp + ACP | cytosol | 2.3.1.179, 2.3.1.41 | NZ_AP017367_1_3902520_3903743 or NZ_AP017367_1_648663_650432 or NZ_AP017367_1_808403_807441 | -
rxn05336_c0: (3R)-3-Hydroxypalmitoyl-[acyl-carrier-protein]:NADP+ oxidoreductase | NADP + R-3-hydroxypalmitoyl-acyl-carrierprotein- ⇌ H+ + NADPH + 3-oxohexadecanoyl-acp | cytosol | 1.1.1.100 | NZ_AP017367_1_3282122_3281394 or NZ_AP017367_1_648663_650432 | -
rxn05345_c0: dodecanoyl-[acyl-carrier-protein]:malonyl-[acyl-carrier-protein] C-acyltransferase (decarboxylating) | H+ + Dodecanoyl-ACP + Malonyl-acyl-carrierprotein- → CO2 + 3-oxotetradecanoyl-acp + ACP | cytosol | 2.3.1.179, 2.3.1.41 | NZ_AP017367_1_3902520_3903743 or NZ_AP017367_1_648663_650432 or NZ_AP017367_1_808403_807441 | -
rxn05342_c0: (3R)-3-Hydroxytetradecanoyl-[acyl-carrier-protein]:NADP+ oxidoreductase | NADP + HMA ⇌ H+ + NADPH + 3-oxotetradecanoyl-acp | cytosol | 1.1.1.100 | NZ_AP017367_1_3282122_3281394 or NZ_AP017367_1_648663_650432 | -
rxn05346_c0: butyryl-[acyl-carrier protein]:malonyl-[acyl-carrier-protein] C-acyltransferase (decarboxylating) | H+ + Butyryl-ACP + Malonyl-acyl-carrierprotein- → CO2 + 3-Oxohexanoyl-[acp] + ACP | cytosol | 2.3.1.179, 2.3.1.41 | NZ_AP017367_1_3902520_3903743 or NZ_AP017367_1_648663_650432 or NZ_AP017367_1_808403_807441 | -
rxn05337_c0: (3R)-3-Hydroxyhexanoyl-[acyl-carrier-protein]:NADP+ oxidoreductase | NADP + D-3-Hydroxyhexanoyl-[acp] ⇌ H+ + NADPH + 3-Oxohexanoyl-[acp] | cytosol | 1.1.1.100 | NZ_AP017367_1_3282122_3281394 or NZ_AP017367_1_648663_650432 | -
rxn05350_c0: hexanoyl-[acyl-carrier protein]:malonyl-[acyl-carrier-protein] C-acyltransferase (decarboxylating) | H+ + Hexanoyl-ACP + Malonyl-acyl-carrierprotein- → CO2 + 3-oxooctanoyl-acp + ACP | cytosol | 2.3.1.179, 2.3.1.41 | NZ_AP017367_1_3902520_3903743 or NZ_AP017367_1_648663_650432 or NZ_AP017367_1_808403_807441 | -
rxn05341_c0: (3R)-3-Hydroxyoctanoyl-[acyl-carrier-protein]:NADP+ oxidoreductase | NADP + (R)-3-Hydroxyoctanoyl-[acyl-carrier protein] ⇌ H+ + NADPH + 3-oxooctanoyl-acp | cytosol | 1.1.1.100 | NZ_AP017367_1_3282122_3281394 or NZ_AP017367_1_648663_650432 | -
rxn05322_c0: Butyryl-[acyl-carrier protein]:malonyl-CoA C-acyltransferase(decarboxylating, oxoacyl- and enoyl-reducing) | H+ + NADH + But-2-enoyl-[acyl-carrier protein] → NAD + Butyryl-ACP | cytosol | 1.3.1.9 | NZ_AP017367_1_1185287_1186063 or NZ_AP017367_1_648663_650432 | -
rxn05324_c0: Dodecanoyl-[acyl-carrier protein]:malonyl-CoA C-acyltransferase(decarboxylating, oxoacyl- and enoyl-reducing) | H+ + NADH + (2E)-Dodecenoyl-[acp] → NAD + Dodecanoyl-ACP | cytosol | 1.3.1.9 | NZ_AP017367_1_1185287_1186063 or NZ_AP017367_1_648663_650432 | -
rxn05330_c0: (3R)-3-Hydroxybutanoyl-[acyl-carrier-protein] hydro-lyase | D-3-Hydroxyhexanoyl-[acp] ⇌ H2O + (2E)-Hexenoyl-[acp] | cytosol | 2.3.1.86 | NZ_AP017367_1_259765_259325 or NZ_AP017367_1_648663_650432 | -
rxn05326_c0: Hexanoyl-[acyl-carrier protein]:malonyl-CoA C-acyltransferase(decarboxylating, oxoacyl- and enoyl-reducing) | H+ + NADH + (2E)-Hexenoyl-[acp] → NAD + Hexanoyl-ACP | cytosol | 1.3.1.9 | NZ_AP017367_1_1185287_1186063 or NZ_AP017367_1_648663_650432 | -
rxn05357_c0: Hexanoyl-[acyl-carrier protein]:oxoacyl- and enoyl-reducing and thioester-hydrolysing) | H+ + NADPH + (2E)-Hexenoyl-[acp] → NADP + Hexanoyl-ACP | cytosol | 1.3.1.10, 1.3.1.104, 1.3.1.39 | NZ_AP017367_1_1185278_1186039 or NZ_AP017367_1_648663_650432 | -
rxn05332_c0: (3R)-3-Hydroxypalmitoyl-[acyl-carrier-protein] hydro-lyase | R-3-hydroxypalmitoyl-acyl-carrierprotein- ⇌ H2O + (2E)-Hexadecenoyl-[acp] | cytosol | 2.3.1.86 | NZ_AP017367_1_259765_259325 or NZ_AP017367_1_648663_650432 | -
rxn05328_c0: Hexadecanoyl-[acyl-carrier protein]:malonyl-CoA C-acyltransferase(decarboxylating, oxoacyl- and enoyl-reducing) | H+ + NADH + (2E)-Hexadecenoyl-[acp] → NAD + hexadecanoyl-acp | cytosol | 1.3.1.9 | NZ_AP017367_1_1185287_1186063 or NZ_AP017367_1_648663_650432 | -
rxn05354_c0: Hexadecanoyl-[acyl-carrier protein:malonyl-CoA C-acyltransferase(decarboxylating, oxoacyl- and enoyl-reducing and thioester-hydrolysing) | H+ + NADPH + (2E)-Hexadecenoyl-[acp] → NADP + hexadecanoyl-acp | cytosol | 1.3.1.39, 1.3.1.10 | NZ_AP017367_1_1185278_1186039 or NZ_AP017367_1_648663_650432 | -
rxn05334_c0: (3R)-3-Hydroxybutanoyl-[acyl-carrier-protein] hydro-lyase | (R)-3-Hydroxyoctanoyl-[acyl-carrier protein] → H2O + (2E)-Octenoyl-[acp] | cytosol | 2.3.1.86 | NZ_AP017367_1_259765_259325 or NZ_AP017367_1_648663_650432 | -
rxn05325_c0: Octanoyl-[acyl-carrier protein]:malonyl-CoA C-acyltransferase(decarboxylating, oxoacyl- and enoyl-reducing) | H+ + NADH + (2E)-Octenoyl-[acp] → NAD + Octanoyl-ACP | cytosol | 1.3.1.9 | NZ_AP017367_1_1185287_1186063 or NZ_AP017367_1_648663_650432 | -
rxn05352_c0: Octanoyl-[acyl-carrier protein]:malonyl-CoA C-acyltransferase(decarboxylating, oxoacyl- and enoyl-reducing and thioester-hydrolysing) | H+ + NADPH + (2E)-Octenoyl-[acp] → NADP + Octanoyl-ACP | cytosol | 1.3.1.10, 1.3.1.104, 1.3.1.39 | NZ_AP017367_1_1185278_1186039 or NZ_AP017367_1_648663_650432 | -
rxn05335_c0: (3R)-3-Hydroxypalmitoyl-[acyl-carrier-protein] hydro-lyase | HMA ⇌ H2O + (2E)-Tetradecenoyl-[acp] | cytosol | 2.3.1.86 | NZ_AP017367_1_259765_259325 or NZ_AP017367_1_648663_650432 | -
rxn05323_c0: Tetradecanoyl-[acyl-carrier protein]:malonyl-CoA C-acyltransferase(decarboxylating, oxoacyl- and enoyl-reducing) | H+ + NADH + (2E)-Tetradecenoyl-[acp] → NAD + Myristoyl-ACP | cytosol | 1.3.1.9 | NZ_AP017367_1_1185287_1186063 or NZ_AP017367_1_648663_650432 | -
rxn05351_c0: Tetradecanoyl-[acyl-carrier protein]:malonyl-CoA C-acyltransferase(decarboxylating, oxoacyl- and enoyl-reducing and thioester-hydrolysing) | H+ + NADPH + (2E)-Tetradecenoyl-[acp] → NADP + Myristoyl-ACP | cytosol | 1.3.1.39, 1.3.1.10 | NZ_AP017367_1_1185278_1186039 or NZ_AP017367_1_648663_650432 | -
rxn05355_c0: Dodecanoyl-[acyl-carrier protein]: malonyl-CoA C-acyltransferase(decarboxylating, oxoacyl- and enoyl-reducing and thioester-hydrolysing) | H+ + NADPH + (2E)-Dodecenoyl-[acp] → NADP + Dodecanoyl-ACP | cytosol | 1.3.1.10, 1.3.1.104, 1.3.1.39 | NZ_AP017367_1_1185278_1186039 or NZ_AP017367_1_648663_650432 | -